A KEGG organism pathway
Organism: Azotobacter vinelandii CA (Prokaryotes > Bacteria > other Gammaproteobacteria > Azotobacter)
Genes are placed on KEGG's reference pathway by orthology. The organism may not use every step.

[Reaction sequence 1]
Step 1: Acetyl-[acyl-carrier protein] + Malonyl-[acyl-carrier protein] => Acetoacetyl-[acp]. Acetyl-[acyl-carrier protein] + Malonyl-[acyl-carrier protein] <=> Acetoacetyl-[acp] + CO2 + Acyl-carrier protein (R04355, EC 2.3.1.179, 2.3.1.41). Catalysed by 3-oxoacyl-[acyl-carrier-protein] synthase I: fabB (AvCA_29060); 3-oxoacyl-[acyl-carrier-protein] synthase II: fabF (AvCA_14940).
Step 2: Acetoacetyl-[acp] => (3R)-3-Hydroxybutanoyl-[acyl-carrier protein]. (3R)-3-Hydroxybutanoyl-[acyl-carrier protein] + NADP+ <=> Acetoacetyl-[acp] + NADPH + H+ (R04533, EC 1.1.1.100). Catalysed by 3-oxoacyl-[acyl-carrier protein] reductase: AvCA_06560, fabG (AvCA_13430), fabG2 (AvCA_14920), AvCA_16730, AvCA_31000.
Step 3: (3R)-3-Hydroxybutanoyl-[acyl-carrier protein] => But-2-enoyl-[acyl-carrier protein]. (3R)-3-Hydroxybutanoyl-[acyl-carrier protein] <=> But-2-enoyl-[acyl-carrier protein] + H2O (R04428, EC 4.2.1.59). Catalysed by 3-hydroxyacyl-[acyl-carrier protein] dehydratase / trans-2-decenoyl-[acyl-carrier protein] isomerase: fabA (AvCA_29050); 3-hydroxyacyl-[acyl-carrier-protein] dehydratase: fabZ (AvCA_38880).
Step 4: But-2-enoyl-[acyl-carrier protein] => Butyryl-[acp]. Butyryl-[acp] + NAD+ <=> But-2-enoyl-[acyl-carrier protein] + NADH + H+ (R04429, EC 1.3.1.9). Catalysed by enoyl-[acyl-carrier protein] reductase I: fabI (AvCA_29690), AvCA_44040. Alternatively: Butyryl-[acp] + NADP+ <=> But-2-enoyl-[acyl-carrier protein] + NADPH + H+ (R04430, EC 1.3.1.10). Catalysed by enoyl-[acyl-carrier protein] reductase I: fabI, AvCA_44040.
Step 5: Butyryl-[acp] + Malonyl-[acyl-carrier protein] => 3-Oxohexanoyl-[acp]. Butyryl-[acp] + Malonyl-[acyl-carrier protein] <=> 3-Oxohexanoyl-[acp] + CO2 + Acyl-carrier protein (R04952, EC 2.3.1.179, 2.3.1.41). Catalysed by 3-oxoacyl-[acyl-carrier-protein] synthase I: fabB; 3-oxoacyl-[acyl-carrier-protein] synthase II: fabF.
Step 6: 3-Oxohexanoyl-[acp] => (3R)-3-Hydroxyhexanoyl-[acyl-carrier protein]. (3R)-3-Hydroxyhexanoyl-[acyl-carrier protein] + NADP+ <=> 3-Oxohexanoyl-[acp] + NADPH + H+ (R04953, EC 1.1.1.100). Catalysed by 3-oxoacyl-[acyl-carrier protein] reductase: AvCA_06560, fabG, fabG2, AvCA_16730, AvCA_31000.
Step 7: (3R)-3-Hydroxyhexanoyl-[acyl-carrier protein] => trans-Hex-2-enoyl-[acp]. (3R)-3-Hydroxyhexanoyl-[acyl-carrier protein] <=> trans-Hex-2-enoyl-[acp] + H2O (R04954, EC 4.2.1.59). Catalysed by 3-hydroxyacyl-[acyl-carrier protein] dehydratase / trans-2-decenoyl-[acyl-carrier protein] isomerase: fabA; 3-hydroxyacyl-[acyl-carrier-protein] dehydratase: fabZ.
Step 8: trans-Hex-2-enoyl-[acp] => Hexanoyl-[acp]. Hexanoyl-[acp] + NAD+ <=> trans-Hex-2-enoyl-[acp] + NADH + H+ (R04955, EC 1.3.1.9). Catalysed by enoyl-[acyl-carrier protein] reductase I: fabI, AvCA_44040. Alternatively: Hexanoyl-[acp] + NADP+ <=> trans-Hex-2-enoyl-[acp] + NADPH + H+ (R04956, EC 1.3.1.10). Catalysed by enoyl-[acyl-carrier protein] reductase I: fabI, AvCA_44040.
Step 9: Hexanoyl-[acp] + Malonyl-[acyl-carrier protein] => 3-Oxooctanoyl-[acp]. Hexanoyl-[acp] + Malonyl-[acyl-carrier protein] <=> 3-Oxooctanoyl-[acp] + CO2 + Acyl-carrier protein (R04957, EC 2.3.1.179, 2.3.1.41). Catalysed by 3-oxoacyl-[acyl-carrier-protein] synthase I: fabB; 3-oxoacyl-[acyl-carrier-protein] synthase II: fabF.
Step 10: 3-Oxooctanoyl-[acp] => (3R)-3-Hydroxyoctanoyl-[acyl-carrier protein]. (3R)-3-Hydroxyoctanoyl-[acyl-carrier protein] + NADP+ <=> 3-Oxooctanoyl-[acp] + NADPH + H+ (R04536, EC 1.1.1.100). Catalysed by 3-oxoacyl-[acyl-carrier protein] reductase: AvCA_06560, fabG, fabG2, AvCA_16730, AvCA_31000.
Step 11: (3R)-3-Hydroxyoctanoyl-[acyl-carrier protein] => trans-Oct-2-enoyl-[acp]. (3R)-3-Hydroxyoctanoyl-[acyl-carrier protein] <=> trans-Oct-2-enoyl-[acp] + H2O (R04537, EC 4.2.1.59). Catalysed by 3-hydroxyacyl-[acyl-carrier protein] dehydratase / trans-2-decenoyl-[acyl-carrier protein] isomerase: fabA; 3-hydroxyacyl-[acyl-carrier-protein] dehydratase: fabZ.
Step 12: trans-Oct-2-enoyl-[acp] => Octanoyl-[acp]. Octanoyl-[acp] + NAD+ <=> trans-Oct-2-enoyl-[acp] + NADH + H+ (R04958, EC 1.3.1.9). Catalysed by enoyl-[acyl-carrier protein] reductase I: fabI, AvCA_44040. Alternatively: Octanoyl-[acp] + NADP+ <=> trans-Oct-2-enoyl-[acp] + NADPH + H+ (R04959, EC 1.3.1.10). Catalysed by enoyl-[acyl-carrier protein] reductase I: fabI, AvCA_44040.
Step 13: Octanoyl-[acp] + Malonyl-[acyl-carrier protein] => 3-Oxodecanoyl-[acp]. Octanoyl-[acp] + Malonyl-[acyl-carrier protein] <=> 3-Oxodecanoyl-[acp] + CO2 + Acyl-carrier protein (R04960, EC 2.3.1.179, 2.3.1.41). Catalysed by 3-oxoacyl-[acyl-carrier-protein] synthase I: fabB; 3-oxoacyl-[acyl-carrier-protein] synthase II: fabF.
Step 14: 3-Oxodecanoyl-[acp] => (3R)-3-Hydroxydecanoyl-[acyl-carrier protein]. (3R)-3-Hydroxydecanoyl-[acyl-carrier protein] + NADP+ <=> 3-Oxodecanoyl-[acp] + NADPH (R04534, EC 1.1.1.100). Catalysed by 3-oxoacyl-[acyl-carrier protein] reductase: AvCA_06560, fabG, fabG2, AvCA_16730, AvCA_31000.
Step 15: (3R)-3-Hydroxydecanoyl-[acyl-carrier protein] => trans-Dec-2-enoyl-[acp]. (3R)-3-Hydroxydecanoyl-[acyl-carrier protein] <=> trans-Dec-2-enoyl-[acp] + H2O (R04535, EC 4.2.1.59). Catalysed by 3-hydroxyacyl-[acyl-carrier protein] dehydratase / trans-2-decenoyl-[acyl-carrier protein] isomerase: fabA; 3-hydroxyacyl-[acyl-carrier-protein] dehydratase: fabZ.
Step 16: trans-Dec-2-enoyl-[acp] => Decanoyl-[acp]. Decanoyl-[acp] + NAD+ <=> trans-Dec-2-enoyl-[acp] + NADH + H+ (R04961, EC 1.3.1.9). Catalysed by enoyl-[acyl-carrier protein] reductase I: fabI, AvCA_44040. Alternatively: Decanoyl-[acp] + NADP+ <=> trans-Dec-2-enoyl-[acp] + NADPH + H+ (R04962, EC 1.3.1.10). Catalysed by enoyl-[acyl-carrier protein] reductase I: fabI, AvCA_44040.
Step 17: Decanoyl-[acp] + Malonyl-[acyl-carrier protein] => 3-Oxododecanoyl-[acp]. Decanoyl-[acp] + Malonyl-[acyl-carrier protein] <=> 3-Oxododecanoyl-[acp] + CO2 + Acyl-carrier protein (R04963, EC 2.3.1.179, 2.3.1.41). Catalysed by 3-oxoacyl-[acyl-carrier-protein] synthase I: fabB; 3-oxoacyl-[acyl-carrier-protein] synthase II: fabF.
Step 18: 3-Oxododecanoyl-[acp] => (3R)-3-Hydroxydodecanoyl-[acyl-carrier protein]. (3R)-3-Hydroxydodecanoyl-[acyl-carrier protein] + NADP+ <=> 3-Oxododecanoyl-[acp] + NADPH + H+ (R04964, EC 1.1.1.100). Catalysed by 3-oxoacyl-[acyl-carrier protein] reductase: AvCA_06560, fabG, fabG2, AvCA_16730, AvCA_31000.
Step 19: (3R)-3-Hydroxydodecanoyl-[acyl-carrier protein] => trans-Dodec-2-enoyl-[acp]. (3R)-3-Hydroxydodecanoyl-[acyl-carrier protein] <=> trans-Dodec-2-enoyl-[acp] + H2O (R04965, EC 4.2.1.59). Catalysed by 3-hydroxyacyl-[acyl-carrier protein] dehydratase / trans-2-decenoyl-[acyl-carrier protein] isomerase: fabA; 3-hydroxyacyl-[acyl-carrier-protein] dehydratase: fabZ.
Step 20: trans-Dodec-2-enoyl-[acp] => Dodecanoyl-[acyl-carrier protein]. Dodecanoyl-[acyl-carrier protein] + NAD+ <=> trans-Dodec-2-enoyl-[acp] + NADH + H+ (R04724, EC 1.3.1.9). Catalysed by enoyl-[acyl-carrier protein] reductase I: fabI, AvCA_44040. Alternatively: Dodecanoyl-[acyl-carrier protein] + NADP+ <=> trans-Dodec-2-enoyl-[acp] + NADPH + H+ (R04725, EC 1.3.1.10). Catalysed by enoyl-[acyl-carrier protein] reductase I: fabI, AvCA_44040.
Step 21: Dodecanoyl-[acyl-carrier protein] + Malonyl-[acyl-carrier protein] => 3-Oxotetradecanoyl-[acp]. Dodecanoyl-[acyl-carrier protein] + Malonyl-[acyl-carrier protein] <=> 3-Oxotetradecanoyl-[acp] + CO2 + Acyl-carrier protein (R04726, EC 2.3.1.179, 2.3.1.41). Catalysed by 3-oxoacyl-[acyl-carrier-protein] synthase I: fabB; 3-oxoacyl-[acyl-carrier-protein] synthase II: fabF.
Step 22: 3-Oxotetradecanoyl-[acp] => (3R)-3-Hydroxytetradecanoyl-[acyl-carrier protein]. (3R)-3-Hydroxytetradecanoyl-[acyl-carrier protein] + NADP+ <=> 3-Oxotetradecanoyl-[acp] + NADPH + H+ (R04566, EC 1.1.1.100). Catalysed by 3-oxoacyl-[acyl-carrier protein] reductase: AvCA_06560, fabG, fabG2, AvCA_16730, AvCA_31000.
Step 23: (3R)-3-Hydroxytetradecanoyl-[acyl-carrier protein] => trans-Tetradec-2-enoyl-[acp]. (3R)-3-Hydroxytetradecanoyl-[acyl-carrier protein] <=> trans-Tetradec-2-enoyl-[acp] + H2O (R04568, EC 4.2.1.59). Catalysed by 3-hydroxyacyl-[acyl-carrier protein] dehydratase / trans-2-decenoyl-[acyl-carrier protein] isomerase: fabA; 3-hydroxyacyl-[acyl-carrier-protein] dehydratase: fabZ.
Step 24: trans-Tetradec-2-enoyl-[acp] => Tetradecanoyl-[acp]. Tetradecanoyl-[acp] + NAD+ <=> trans-Tetradec-2-enoyl-[acp] + NADH + H+ (R04966, EC 1.3.1.9). Catalysed by enoyl-[acyl-carrier protein] reductase I: fabI, AvCA_44040. Alternatively: Tetradecanoyl-[acp] + NADP+ <=> trans-Tetradec-2-enoyl-[acp] + NADPH + H+ (R04967, EC 1.3.1.10). Catalysed by enoyl-[acyl-carrier protein] reductase I: fabI, AvCA_44040.
Step 25: Tetradecanoyl-[acp] + Malonyl-[acyl-carrier protein] => 3-Oxohexadecanoyl-[acp]. Tetradecanoyl-[acp] + Malonyl-[acyl-carrier protein] <=> 3-Oxohexadecanoyl-[acp] + CO2 + Acyl-carrier protein (R04968, EC 2.3.1.179, 2.3.1.41). Catalysed by 3-oxoacyl-[acyl-carrier-protein] synthase I: fabB; 3-oxoacyl-[acyl-carrier-protein] synthase II: fabF.
Step 26: 3-Oxohexadecanoyl-[acp] => (3R)-3-Hydroxypalmitoyl-[acyl-carrier protein]. (3R)-3-Hydroxypalmitoyl-[acyl-carrier protein] + NADP+ <=> 3-Oxohexadecanoyl-[acp] + NADPH + H+ (R04543, EC 1.1.1.100). Catalysed by 3-oxoacyl-[acyl-carrier protein] reductase: AvCA_06560, fabG, fabG2, AvCA_16730, AvCA_31000.
Step 27: (3R)-3-Hydroxypalmitoyl-[acyl-carrier protein] => trans-Hexadec-2-enoyl-[acp]. (3R)-3-Hydroxypalmitoyl-[acyl-carrier protein] <=> trans-Hexadec-2-enoyl-[acp] + H2O (R04544, EC 4.2.1.59). Catalysed by 3-hydroxyacyl-[acyl-carrier protein] dehydratase / trans-2-decenoyl-[acyl-carrier protein] isomerase: fabA; 3-hydroxyacyl-[acyl-carrier-protein] dehydratase: fabZ.
Step 28: trans-Hexadec-2-enoyl-[acp] => Hexadecanoyl-[acp]. Hexadecanoyl-[acp] + NAD+ <=> trans-Hexadec-2-enoyl-[acp] + NADH + H+ (R04969, EC 1.3.1.9). Catalysed by enoyl-[acyl-carrier protein] reductase I: fabI, AvCA_44040. Alternatively: Hexadecanoyl-[acp] + NADP+ <=> trans-Hexadec-2-enoyl-[acp] + NADPH + H+ (R04970, EC 1.3.1.10). Catalysed by enoyl-[acyl-carrier protein] reductase I: fabI, AvCA_44040.

[Reaction sequence 2]
Step 1: Palmitoyl-CoA => trans-Hexadec-2-enoyl-CoA. Palmitoyl-CoA + FAD <=> trans-Hexadec-2-enoyl-CoA + FADH2 (R01279, EC 1.3.99.-). Catalysed by acyl-CoA dehydrogenase: fadE (AvCA_15490).
Step 2: trans-Hexadec-2-enoyl-CoA <=> (S)-3-Hydroxyhexadecanoyl-CoA. (S)-3-Hydroxyhexadecanoyl-CoA <=> trans-Hexadec-2-enoyl-CoA + H2O (R04738, EC 4.2.1.17). Catalysed by enoyl-CoA hydratase: AvCA_10710; 3-hydroxyacyl-CoA dehydrogenase / enoyl-CoA hydratase / 3-hydroxybutyryl-CoA epimerase / enoyl-CoA isomerase: fadB (AvCA_14440), fadB2 (AvCA_16390).
Step 3: (S)-3-Hydroxyhexadecanoyl-CoA <=> 3-Oxopalmitoyl-CoA. (S)-3-Hydroxyhexadecanoyl-CoA + NAD+ <=> 3-Oxopalmitoyl-CoA + NADH + H+ (R04737, EC 1.1.1.35). Catalysed by 3-hydroxyacyl-CoA dehydrogenase / enoyl-CoA hydratase / 3-hydroxybutyryl-CoA epimerase / enoyl-CoA isomerase: fadB, fadB2; 3-hydroxyacyl-CoA dehydrogenase: AvCA_17350.
Step 4: 3-Oxopalmitoyl-CoA <=> Tetradecanoyl-CoA + Acetyl-CoA. Tetradecanoyl-CoA + Acetyl-CoA <=> CoA + 3-Oxopalmitoyl-CoA (R03991, EC 2.3.1.16). Catalysed by acetyl-CoA acyltransferase: AvCA_17360, fadA (AvCA_14450).
Step 5: Tetradecanoyl-CoA => trans-Tetradec-2-enoyl-CoA. Tetradecanoyl-CoA + FAD <=> trans-Tetradec-2-enoyl-CoA + FADH2 (R03990, EC 1.3.99.-). Catalysed by acyl-CoA dehydrogenase: fadE.
Step 6: trans-Tetradec-2-enoyl-CoA <=> (S)-3-Hydroxytetradecanoyl-CoA. (S)-3-Hydroxytetradecanoyl-CoA <=> trans-Tetradec-2-enoyl-CoA + H2O (R04740, EC 4.2.1.17). Catalysed by enoyl-CoA hydratase: AvCA_10710; 3-hydroxyacyl-CoA dehydrogenase / enoyl-CoA hydratase / 3-hydroxybutyryl-CoA epimerase / enoyl-CoA isomerase: fadB, fadB2.
Step 7: (S)-3-Hydroxytetradecanoyl-CoA <=> 3-Oxotetradecanoyl-CoA. (S)-3-Hydroxytetradecanoyl-CoA + NAD+ <=> 3-Oxotetradecanoyl-CoA + NADH (R04739, EC 1.1.1.35). Catalysed by 3-hydroxyacyl-CoA dehydrogenase / enoyl-CoA hydratase / 3-hydroxybutyryl-CoA epimerase / enoyl-CoA isomerase: fadB, fadB2; 3-hydroxyacyl-CoA dehydrogenase: AvCA_17350.
Step 8: 3-Oxotetradecanoyl-CoA <=> Lauroyl-CoA + Acetyl-CoA. Lauroyl-CoA + Acetyl-CoA <=> CoA + 3-Oxotetradecanoyl-CoA (R03858, EC 2.3.1.16). Catalysed by acetyl-CoA acyltransferase: AvCA_17360, fadA.
Step 9: Lauroyl-CoA => 2-trans-Dodecenoyl-CoA. Lauroyl-CoA + FAD <=> 2-trans-Dodecenoyl-CoA + FADH2 (R03857, EC 1.3.99.-). Catalysed by acyl-CoA dehydrogenase: fadE.
Step 10: 2-trans-Dodecenoyl-CoA <=> (S)-3-Hydroxydodecanoyl-CoA. (S)-3-Hydroxydodecanoyl-CoA <=> 2-trans-Dodecenoyl-CoA + H2O (R04170, EC 4.2.1.17). Catalysed by enoyl-CoA hydratase: AvCA_10710; 3-hydroxyacyl-CoA dehydrogenase / enoyl-CoA hydratase / 3-hydroxybutyryl-CoA epimerase / enoyl-CoA isomerase: fadB, fadB2.
Step 11: (S)-3-Hydroxydodecanoyl-CoA <=> 3-Oxododecanoyl-CoA. (S)-3-Hydroxydodecanoyl-CoA + NAD+ <=> 3-Oxododecanoyl-CoA + NADH + H+ (R04741, EC 1.1.1.35). Catalysed by 3-hydroxyacyl-CoA dehydrogenase / enoyl-CoA hydratase / 3-hydroxybutyryl-CoA epimerase / enoyl-CoA isomerase: fadB, fadB2; 3-hydroxyacyl-CoA dehydrogenase: AvCA_17350.
Step 12: 3-Oxododecanoyl-CoA <=> Decanoyl-CoA + Acetyl-CoA. Decanoyl-CoA + Acetyl-CoA <=> CoA + 3-Oxododecanoyl-CoA (R04742, EC 2.3.1.16). Catalysed by acetyl-CoA acyltransferase: AvCA_17360, fadA.
Step 13: Decanoyl-CoA => trans-Dec-2-enoyl-CoA. Decanoyl-CoA + FAD <=> trans-Dec-2-enoyl-CoA + FADH2 (R04754, EC 1.3.99.-). Catalysed by acyl-CoA dehydrogenase: fadE.
Step 14: trans-Dec-2-enoyl-CoA <=> (S)-Hydroxydecanoyl-CoA. (S)-Hydroxydecanoyl-CoA <=> trans-Dec-2-enoyl-CoA + H2O (R04744, EC 4.2.1.17). Catalysed by enoyl-CoA hydratase: AvCA_10710; 3-hydroxyacyl-CoA dehydrogenase / enoyl-CoA hydratase / 3-hydroxybutyryl-CoA epimerase / enoyl-CoA isomerase: fadB, fadB2.
Step 15: (S)-Hydroxydecanoyl-CoA <=> 3-Oxodecanoyl-CoA. (S)-Hydroxydecanoyl-CoA + NAD+ <=> 3-Oxodecanoyl-CoA + NADH + H+ (R04743, EC 1.1.1.35). Catalysed by 3-hydroxyacyl-CoA dehydrogenase: AvCA_17350.
Step 16: 3-Oxodecanoyl-CoA <=> Octanoyl-CoA + Acetyl-CoA. Octanoyl-CoA + Acetyl-CoA <=> CoA + 3-Oxodecanoyl-CoA (R03778, EC 2.3.1.16). Catalysed by acetyl-CoA acyltransferase: AvCA_17360, fadA.
Step 17: Octanoyl-CoA => trans-Oct-2-enoyl-CoA. Octanoyl-CoA + FAD <=> trans-Oct-2-enoyl-CoA + FADH2 (R03777, EC 1.3.99.-). Catalysed by acyl-CoA dehydrogenase: fadE.
Step 18: trans-Oct-2-enoyl-CoA <=> (S)-3-Hydroxyoctanoyl-CoA. (S)-3-Hydroxyoctanoyl-CoA <=> trans-Oct-2-enoyl-CoA + H2O (R04746, EC 4.2.1.17). Catalysed by enoyl-CoA hydratase: AvCA_10710; 3-hydroxyacyl-CoA dehydrogenase / enoyl-CoA hydratase / 3-hydroxybutyryl-CoA epimerase / enoyl-CoA isomerase: fadB, fadB2.
Step 19: (S)-3-Hydroxyoctanoyl-CoA <=> 3-Oxooctanoyl-CoA. (S)-3-Hydroxyoctanoyl-CoA + NAD+ <=> 3-Oxooctanoyl-CoA + NADH + H+ (R04745, EC 1.1.1.35). Catalysed by 3-hydroxyacyl-CoA dehydrogenase / enoyl-CoA hydratase / 3-hydroxybutyryl-CoA epimerase / enoyl-CoA isomerase: fadB, fadB2; 3-hydroxyacyl-CoA dehydrogenase: AvCA_17350.
Step 20: 3-Oxooctanoyl-CoA <=> Hexanoyl-CoA + Acetyl-CoA. Hexanoyl-CoA + Acetyl-CoA <=> CoA + 3-Oxooctanoyl-CoA (R04747, EC 2.3.1.16). Catalysed by acetyl-CoA acyltransferase: AvCA_17360, fadA.
Step 21: Hexanoyl-CoA => trans-Hex-2-enoyl-CoA. Hexanoyl-CoA + FAD <=> trans-Hex-2-enoyl-CoA + FADH2 (R04751, EC 1.3.99.-). Catalysed by acyl-CoA dehydrogenase: fadE.
Step 22: trans-Hex-2-enoyl-CoA <=> (S)-Hydroxyhexanoyl-CoA. (S)-Hydroxyhexanoyl-CoA <=> trans-Hex-2-enoyl-CoA + H2O (R04749, EC 4.2.1.17). Catalysed by enoyl-CoA hydratase: AvCA_10710; 3-hydroxyacyl-CoA dehydrogenase / enoyl-CoA hydratase / 3-hydroxybutyryl-CoA epimerase / enoyl-CoA isomerase: fadB, fadB2.
Step 23: (S)-Hydroxyhexanoyl-CoA <=> 3-Oxohexanoyl-CoA. (S)-Hydroxyhexanoyl-CoA + NAD+ <=> 3-Oxohexanoyl-CoA + NADH + H+ (R04748, EC 1.1.1.35). Catalysed by 3-hydroxyacyl-CoA dehydrogenase / enoyl-CoA hydratase / 3-hydroxybutyryl-CoA epimerase / enoyl-CoA isomerase: fadB, fadB2; 3-hydroxyacyl-CoA dehydrogenase: AvCA_17350.
Step 24: 3-Oxohexanoyl-CoA <=> Butanoyl-CoA + Acetyl-CoA. Acetyl-CoA + Butanoyl-CoA <=> CoA + 3-Oxohexanoyl-CoA (R01177, EC 2.3.1.16, 2.3.1.9). Catalysed by acetyl-CoA C-acetyltransferase: AvCA_07370, aat1 (AvCA_14260), AvCA_16380, AvCA_17360, AvCA_22240, phbA (AvCA_23640), bktA (AvCA_51590); acetyl-CoA acyltransferase: AvCA_17360, fadA.
Step 25: Butanoyl-CoA <=> Crotonoyl-CoA. Butanoyl-CoA + FAD <=> FADH2 + Crotonoyl-CoA (R01175, EC 1.3.99.-). Catalysed by acyl-CoA dehydrogenase: fadE.
Step 26: Crotonoyl-CoA <=> (S)-3-Hydroxybutanoyl-CoA. (S)-3-Hydroxybutanoyl-CoA <=> Crotonoyl-CoA + H2O (R03026, EC 4.2.1.17). Catalysed by enoyl-CoA hydratase: AvCA_10710; 3-hydroxyacyl-CoA dehydrogenase / enoyl-CoA hydratase / 3-hydroxybutyryl-CoA epimerase / enoyl-CoA isomerase: fadB, fadB2.
Step 27: (S)-3-Hydroxybutanoyl-CoA <=> Acetoacetyl-CoA. (S)-3-Hydroxybutanoyl-CoA + NAD+ <=> Acetoacetyl-CoA + NADH + H+ (R01975, EC 1.1.1.35). Catalysed by 3-hydroxyacyl-CoA dehydrogenase / enoyl-CoA hydratase / 3-hydroxybutyryl-CoA epimerase / enoyl-CoA isomerase: fadB, fadB2; 3-hydroxyacyl-CoA dehydrogenase: AvCA_17350.
Step 28: Acetoacetyl-CoA <=> Acetyl-CoA. 2 Acetyl-CoA <=> CoA + Acetoacetyl-CoA (R00238, EC 2.3.1.16, 2.3.1.9). Catalysed by acetyl-CoA C-acetyltransferase: AvCA_07370, aat1, AvCA_16380, AvCA_17360, AvCA_22240, phbA, bktA; acetyl-CoA acyltransferase: AvCA_17360, fadA.

[Reaction sequence 3 (genes listed for only part of it)]
Step 1: Acetyl-CoA => Malonyl-CoA. ATP + Acetyl-CoA + HCO3- <=> ADP + Orthophosphate + Malonyl-CoA (R00742, EC 6.4.1.2). Catalysed by acetyl-CoA carboxylase, biotin carboxylase subunit: accC (AvCA_06950); acetyl-CoA carboxylase carboxyl transferase subunit alpha: accA (AvCA_38830); acetyl-CoA carboxylase carboxyl transferase subunit beta: accD (AvCA_34190); acetyl-CoA carboxylase biotin carboxyl carrier protein: accB (AvCA_06960).
Step 2: Malonyl-CoA => Malonyl-[acyl-carrier protein]. Malonyl-CoA + Acyl-carrier protein <=> CoA + Malonyl-[acyl-carrier protein] (R01626, EC 2.3.1.39). Catalysed by [acyl-carrier-protein] S-malonyltransferase: fabD (AvCA_14910).
Step 3: From the substrate of step 1: Acetyl-CoA => Acetyl-[acyl-carrier protein]. Reaction R01624. No gene is listed for this step.
Step 4: Acetyl-[acyl-carrier protein] + Malonyl-[acyl-carrier protein] => Acetoacetyl-[acp]. Reaction R04355 (fabB, fabF), as in step 1 of reaction sequence 1.
- Alternative to steps 3-4: Acetyl-CoA + Malonyl-[acyl-carrier protein] => Acetoacetyl-[acp]. Acetyl-CoA + Malonyl-[acyl-carrier protein] <=> Acetoacetyl-[acp] + CoA + CO2 (R10707, EC 2.3.1.180). Catalysed by acetoacetyl-[acyl-carrier protein] synthase: AvCA_05510.

[Further reactions]
- Hexadecanoic acid => Palmitoyl-CoA. ATP + Hexadecanoic acid + CoA <=> AMP + Palmitoyl-CoA + Diphosphate (R01280, EC 6.2.1.3). Catalysed by long-chain-fatty-acid---CoA ligase: AvCA_30140.
- Hexadecanoyl-[acp] => 3-Oxostearoyl-[acp]. Hexadecanoyl-[acp] + Malonyl-[acyl-carrier protein] <=> 3-Oxostearoyl-[acp] + Acyl-carrier protein + CO2 (R07762, EC 2.3.1.179, 2.3.1.41). Catalysed by 3-oxoacyl-[acyl-carrier-protein] synthase I: fabB; 3-oxoacyl-[acyl-carrier-protein] synthase II: fabF.
- 3-Oxostearoyl-[acp] => (3R)-3-Hydroxyoctadecanoyl-[acyl-carrier protein]. 3-Oxostearoyl-[acp] + NADPH + H+ <=> (3R)-3-Hydroxyoctadecanoyl-[acyl-carrier protein] + NADP+ (R07763, EC 1.1.1.100). Catalysed by 3-oxoacyl-[acyl-carrier protein] reductase: AvCA_06560, fabG, fabG2, AvCA_16730, AvCA_31000.
- (3R)-3-Hydroxyoctadecanoyl-[acyl-carrier protein] => (2E)-Octadecenoyl-[acp]. (3R)-3-Hydroxyoctadecanoyl-[acyl-carrier protein] <=> (2E)-Octadecenoyl-[acp] + H2O (R07764, EC 2.3.1.-, 4.2.1.-). Catalysed by 3-hydroxyacyl-[acyl-carrier-protein] dehydratase: fabZ.
- (2E)-Octadecenoyl-[acp] => Octadecanoyl-[acyl-carrier protein]. (2E)-Octadecenoyl-[acp] + NADH + H+ <=> Octadecanoyl-[acyl-carrier protein] + NAD+ (R07765, EC 1.3.1.9). Catalysed by enoyl-[acyl-carrier protein] reductase I: fabI, AvCA_44040.
- Links Stearoyl-CoA and Oleoyl-CoA. Stearoyl-CoA + 2 Ferrocytochrome b5 + Oxygen + 2 H+ <=> Oleoyl-CoA + 2 Ferricytochrome b5 + 2 H2O (R02222, EC 1.14.19.1). Catalysed by stearoyl-CoA desaturase (Delta-9 desaturase): AvCA_48940.

This pathway is Fatty acid metabolism - Azotobacter vinelandii CA.
KEGG pathway avl01212
Class: Pathway map

[Modules complete in this genome]
- beta-Oxidation, acyl-CoA synthesis (M00086)
- Fatty acid biosynthesis, initiation (M00082)
- Fatty acid biosynthesis, elongation (M00083)
- beta-Oxidation (M00087)
